D-galactose detoxification in an organism or community that the file does not name
Subsystem of sf301 (PaulineGHG/aucomana), a genome-scale metabolic model of an organism or community that the file does not name. It holds 3 reactions and 4 genes.

- α-D-galactopyranose + ATP <=> H+ + α-D-galactose 1-phosphate + ADP in the cytosol. galactokinase, encoded by (SF2108) or (SF0547).
- H+ + UTP + α-D-galactose 1-phosphate <=> UDP-α-D-galactose + diphosphate in the cytosol. UTP:alpha-D-hexose-1-phosphate uridylyltransferase, encoded by SF0546.
- UDP-α-D-glucose <=> UDP-α-D-galactose in the cytosol. UDP-galactose-4-epimerase, encoded by SF0545.